MEint1363_SEED_model (celawson87/reverseEcology): Ubiquinone and other terpenoid-quinone biosynthesis
Organism: an organism or community that the file does not name
7 reactions and 11 genes.
The model file names no subsystems; reactions are grouped by the subsystem or pathway that their identifiers have in BiGG, VMH, KEGG or MetaCyc, so a group may be only a fragment of its pathway.

reaction | equation | compartment | EC | gene rule | PMID
Chorismate hydroxymutase | Chorismate <=> Isochorismate | cytosol_0 | 5.4.99.6 | MEint1363_CDS_750 or MEint1363_CDS_304 | -
2-succinyl-5-enolpyruvyl-6-hydroxy-3-cyclohexene-1-carboxylate | Isochorismate + H+ + 2-Oxoglutarate => 2-Succinyl-5-enolpyruvyl-6-hydroxy-3-cyclohexene-1-carboxylate + CO2 | cytosol_0 | 2.2.1.9 | MEint1363_CDS_751 or MEint1363_CDS_303 | -
L-Tyrosine:2-oxoglutarate aminotransferase | 2-Oxoglutarate + L-Tyrosine <=> p-hydroxyphenylpyruvate + L-Glutamate | cytosol_0 | 2.6.1.5 | MEint1363_CDS_621 and unknown gene | -
O-succinylbenzoate-CoA synthase | SHCHC => Succinylbenzoate + H2O | cytosol_0 | 4.2.1.- | MEint1363_CDS_302 or MEint1363_CDS_752 | -
O-Succinylbenzoate:CoA ligase (AMP-forming) | Succinylbenzoate + H+ + ATP + CoA => AMP + Succinylbenzoyl-CoA + PPi | cytosol_0 | 6.2.1.26 | MEint1363_CDS_754 | -
rxn05024 | H+ + Succinylbenzoyl-CoA => H2O + 1,4-Dihydroxy-2-naphthoyl-CoA | cytosol_0 | 4.1.3.36 | MEint1363_CDS_753 or MEint1363_CDS_301 | -
rxn03394 | H+ + O2 + 2-Octaprenylphenol + NADPH => NADP + H2O + 2-Octaprenyl-6-hydroxyphenol | cytosol_0 | 1.14.13.- | MEint1363_CDS_115 | -

Genes: MEint1363_CDS_750, MEint1363_CDS_304, MEint1363_CDS_621, MEint1363_CDS_751, MEint1363_CDS_303, MEint1363_CDS_753, MEint1363_CDS_301, MEint1363_CDS_754, MEint1363_CDS_302, MEint1363_CDS_752, MEint1363_CDS_115